Cysteine and methionine metabolism in Chlamydia trachomatis L2b/795
Subsystem of Path2Models BMID000000142205, a genome-scale metabolic model of Chlamydia trachomatis L2b/795. It holds 5 reactions and 6 genes.
The model assigns no subsystems; reactions are grouped by the KEGG pathway of their KEGG reaction, so a group may be only a fragment of its pathway. Arrows are two-way because the pipeline did not curate directions.

reaction | equation | compartment | EC | gene rule | PMID
ATP:L-aspartate 4-phosphotransferase | ATP + L-aspartate(1-) <=> 4-phosphonato-L-aspartic acid(2-) + ADP | intracellular | 2.7.2.4 | L2B795_00376 or MetaCyc_GJU4_383_MONOMER or MetaCyc_GJU4_713_MONOMER | -
L-Aspartate-4-semialdehyde:NADP+ oxidoreductase (phosphorylating) | H(+) + 4-phosphonato-L-aspartic acid(2-) + NADPH <=> L-aspartate 4-semialdehyde + NADP(+) + phosphate | intracellular | 1.2.1.11 | L2B795_00377 or MetaCyc_GJU4_384_MONOMER | -
L-homoserine:NADP+ oxidoreductase | H(+) + L-aspartate 4-semialdehyde + NADPH <=> L-homoserine zwitterion + NADP(+) | intracellular | 1.1.1.3 | MetaCyc_GJU4_383_MONOMER | -
5-Methyltetrahydrofolate:L-homocysteine S-methyltransferase | L-methionine zwitterion + (6S)-5,6,7,8-tetrahydrofolate <=> homocysteine zwitterion + 5-methyltetrahydrofolate(2-) | intracellular | 2.1.1.13, 2.1.1.14 | - | -
L-cysteate:2-oxoglutarate aminotransferase | 2-oxoglutarate + L-cysteate(1-) <=> 3-sulfonatopyruvate(2-) + L-glutamate | intracellular | 2.6.1.1 | MetaCyc_GJU4_672_MONOMER | -

Genes: L2B795_00376, MetaCyc_GJU4_383_MONOMER, MetaCyc_GJU4_713_MONOMER, L2B795_00377, MetaCyc_GJU4_384_MONOMER, MetaCyc_GJU4_672_MONOMER